One subsystem of MAG9 (Sahak212/metabolic_models), a genome-scale metabolic model of an organism or community that the file does not name: 17 reactions and 1 gene.

1. Ethanol:NAD+ oxidoreductase, EC 1.1.1.1
   NAD + Ethanol <=> H+ + NADH + Acetaldehyde  (cytosol)
   Genes: contig_201_pilon_pilon_262168_263319

2. Glycerol:NAD+ oxidoreductase, EC 1.1.1.1
   NAD + Glycerol <=> H+ + NADH + D-Glyceraldehyde  (cytosol)
   Genes: contig_201_pilon_pilon_262168_263319

3. Retinol:NAD+ oxidoreductase, EC 1.1.1.1
   NAD + Retinol <=> H+ + NADH + Retinal  (cytosol)
   Genes: contig_201_pilon_pilon_262168_263319

4. Propane-1,3-diol:NAD+ 1-oxidoreductase, EC 1.1.1.202
   H+ + NADH + Propanal <=> NAD + Optal  (cytosol)
   Genes: contig_201_pilon_pilon_262168_263319

5. Phenylethylalcohol:NAD+ oxidoreductase, EC 1.1.1.1
   NAD + 2-phenylethanol <=> H+ + NADH + alpha-Tolualdehyde  (cytosol)
   Genes: contig_201_pilon_pilon_262168_263319

6. 4-Hydroxyphenylethanol:NAD+ oxidoreductase, EC 1.1.1.1
   NAD + Tyrosol <=> H+ + NADH + 4-Hydroxyphenylacetaldehyde  (cytosol)
   Genes: contig_201_pilon_pilon_262168_263319

7. rxn03282, EC 1.1.1.1
   NAD + 5beta-Cholestane-3alpha,7alpha,26-triol <=> H+ + NADH + 3alpha,7alpha-Dihydroxy-5beta-cholestan-26-al  (cytosol)
   Genes: contig_201_pilon_pilon_262168_263319

8. 3,4-Dihydroxyphenylethyleneglycol:NAD+ oxidoreductase, EC 1.1.1.1
   NAD + 3,4-Dihydroxyphenylethyleneglycol <=> H+ + NADH + 3,4-Dihydroxymandelaldehyde  (cytosol)
   Genes: contig_201_pilon_pilon_262168_263319

9. 3-Methylbutanol:NAD(P) oxidoreductase, EC 1.1.1.1
   NAD + Isoamyl alcohol <=> H+ + NADH + 3-Methylbutanal  (cytosol)
   Genes: contig_201_pilon_pilon_262168_263319

10. 1-hydroxymethylnaphthalene:NAD+ oxidoreductase, EC 1.1.1.1
   NAD + 1-Naphthalenemethanol <=> H+ + NADH + 1-Naphthaldehyde  (cytosol)
   Genes: contig_201_pilon_pilon_262168_263319

11. (2-naphthyl)methanol:NAD+ oxidoreductase, EC 1.1.1.1
   NAD + (2-Naphthyl)methanol <=> H+ + NADH + 2-Naphthaldehyde  (cytosol)
   Genes: contig_201_pilon_pilon_262168_263319

12. Trichloroethanol:NAD+ oxidoreductase, EC 1.1.1.1
   H+ + NADH + Chloral hydrate => H2O + NAD + Trichloroethanol  (cytosol)
   Genes: contig_201_pilon_pilon_262168_263319

13. alcophosphamide:NAD+ oxidoreductase, EC 1.1.1.1
   H+ + NADH + Aldophosphamide <=> NAD + Alcophosphamide  (cytosol)
   Genes: contig_201_pilon_pilon_262168_263319

14. 2-phenyl-1,3-propanediol monocarbamate:NAD+ oxidoreductase, EC 1.1.1.1
   NAD + 2-Phenyl-1,3-propanediol monocarbamate <=> H+ + NADH + 3-Carbamoyl-2-phenylpropionaldehyde  (cytosol)
   Genes: contig_201_pilon_pilon_262168_263319

15. 4-hydroxy-5-phenyltetrahydro-1,3-oxazin-2-one:NAD+ oxidoreductase, EC 1.1.1.1
   NAD + 4-Hydroxy-5-phenyltetrahydro-1,3-oxazin-2-one <=> H+ + NADH + 5-Phenyl-1,3-oxazinane-2,4-dione  (cytosol)
   Genes: contig_201_pilon_pilon_262168_263319

16. trans-3-Chloro-2-propene-1-ol:NAD+ oxidoreductase, EC 1.1.1.1
   NAD + trans-3-Chloro-2-propene-1-ol <=> H+ + NADH + 3-Chloroallyl aldehyde  (cytosol)
   Genes: contig_201_pilon_pilon_262168_263319

17. cis-3-Chloro-2-propene-1-ol:NAD+ oxidoreductase, EC 1.1.1.1
   NAD + cis-3-Chloro-2-propene-1-ol <=> H+ + NADH + cis-3-Chloroallyl aldehyde  (cytosol)
   Genes: contig_201_pilon_pilon_262168_263319

Subsystem: phenylethanol biosynthesis